A KEGG organism pathway
Organism: Hydrogenophaga sp. YM1 (Prokaryotes > Bacteria > Betaproteobacteria > Hydrogenophaga) (part 8 of 8)
The steps and any description are KEGG's general ones. This genome's genes are matched to them by orthology.

[Further reactions]
* Cys-Gly <=> Glycine + L-Cysteine. Cys-Gly + H2O <=> L-Cysteine + Glycine (R00899, EC 3.4.11.1, 3.4.11.2). Catalysed by leucyl aminopeptidase: JNX00_14435; aminopeptidase N: pepN (JNX00_06110).
* Glutathione <=> (5-L-Glutamyl)-L-amino acid. Glutathione + L-Amino acid <=> Cys-Gly + (5-L-Glutamyl)-L-amino acid (R01262, EC 2.3.2.2). Catalysed by gamma-glutamyltranspeptidase / glutathione hydrolase: JNX00_08660, JNX00_14840, JNX00_20020.
* Glutathione <=> R-S-Glutathione. RX + Glutathione <=> Halide + R-S-Glutathione (R03522, EC 2.5.1.18). Catalysed by glutathione S-transferase: JNX00_01680, JNX00_01800, JNX00_02630, JNX00_03280, JNX00_09065, JNX00_10395, JNX00_11055, JNX00_13655, JNX00_16835, JNX00_18855, JNX00_20015, JNX00_21935, JNX00_22050.
* R-S-Glutathione <=> R-S-Cysteinylglycine. R-S-Glutathione + H2O <=> R-S-Cysteinylglycine + L-Glutamate (R03916, EC 2.3.2.2). Catalysed by gamma-glutamyltranspeptidase / glutathione hydrolase: JNX00_08660, JNX00_14840, JNX00_20020.
* R-S-Cysteinylglycine <=> S-Substituted L-cysteine. R-S-Cysteinylglycine + H2O <=> S-Substituted L-cysteine + Glycine (R04951, EC 3.4.11.1, 3.4.11.2). Catalysed by leucyl aminopeptidase: JNX00_14435; aminopeptidase N: pepN.
* Glutathione disulfide <=> Glutathione. 2 Glutathione + NADP+ <=> Glutathione disulfide + NADPH + H+ (R00115, EC 1.8.1.7). Catalysed by glutathione reductase (NADPH): gorA (JNX00_18140).
* Glutathione <=> 5-Oxoproline + Cys-Gly. Glutathione <=> Cys-Gly + 5-Oxoproline (R11861, EC 4.3.2.7). Catalysed by glutathione-specific gamma-glutamylcyclotransferase: JNX00_15570.
* Glutathione disulfide <=> Glutathione. Hydrogen peroxide + 2 Glutathione <=> Glutathione disulfide + 2 H2O (R00274, EC 1.11.1.9). Catalysed by glutathione peroxidase: JNX00_01080, JNX00_14420.
* Glutathione disulfide <=> Glutathione. 2 Glutathione + ROOH <=> Glutathione disulfide + H2O + ROH (R12578, EC 1.11.1.27). Catalysed by glutaredoxin/glutathione-dependent peroxiredoxin: JNX00_20980.
* L-Fucose <=> L-Fucono-1,5-lactone. L-Fucose + NAD+ <=> L-Fucono-1,5-lactone + NADH + H+ (R08926, EC 1.1.1.122). Catalysed by D-threo-aldose 1-dehydrogenase: JNX00_21825.
* Nitroalkane <=> Nitrite. Ethylnitronate + Oxygen + Reduced FMN <=> Acetaldehyde + Nitrite + FMN + H2O (R00025, EC 1.13.12.16). Catalysed by nitronate monooxygenase: JNX00_01530, JNX00_07185.
* (R)-Malate <=> Pyruvate. (R)-Malate + NAD+ <=> Pyruvate + CO2 + NADH + H+ (R00215, EC 1.1.1.83). Catalysed by tartrate dehydrogenase/decarboxylase / D-malate dehydrogenase: JNX00_14815.
* 4-Carboxy-4-hydroxy-2-oxoadipate <=> Oxaloacetate. 4-Carboxy-4-hydroxy-2-oxoadipate <=> Oxaloacetate + Pyruvate (R00350, EC 4.1.3.17). Catalysed by 4-hydroxy-4-methyl-2-oxoglutarate aldolase: ligK, JNX00_19945.
* 4-Hydroxy-2-oxoglutarate <=> Glyoxylate. 4-Hydroxy-2-oxoglutarate <=> Pyruvate + Glyoxylate (R00470, EC 4.1.3.42). Catalysed by 2-dehydro-3-deoxyphosphogluconate aldolase / (4S)-4-hydroxy-2-oxoglutarate aldolase: eda.
* L-Asparagine <=> L-Aspartate. L-Asparagine + H2O <=> L-Aspartate + Ammonia (R00485, EC 3.5.1.1). Catalysed by L-asparaginase: JNX00_13205.
* L-Asparagine <=> L-Aspartate. ATP + L-Aspartate + L-Glutamine + H2O <=> AMP + Diphosphate + L-Asparagine + L-Glutamate (R00578, EC 6.3.5.4). Catalysed by asparagine synthase (glutamine-hydrolysing): asnB (JNX00_01455), asnB (JNX00_05745), JNX00_19145.
* ITP <=> IMP. ITP + H2O <=> IMP + Diphosphate (R00720, EC 3.6.1.66). Catalysed by XTP/dITP diphosphohydrolase: rdgB.
* ITP <=> IDP. ATP + IDP <=> ADP + ITP (R00722, EC 2.7.4.6). Catalysed by nucleoside-diphosphate kinase: ndk.
* Ethanol <=> Acetaldehyde. Ethanol + NAD+ <=> Acetaldehyde + NADH + H+ (R00754, EC 1.1.1.1). Catalysed by S-(hydroxymethyl)glutathione dehydrogenase / alcohol dehydrogenase: JNX00_16015; alcohol dehydrogenase, propanol-preferring: JNX00_03670.
* ADP-ribose <=> D-Ribose 5-phosphate. ADP-ribose + H2O <=> AMP + D-Ribose 5-phosphate (R01054, EC 3.6.1.13, 3.6.1.-). Catalysed by ADP-ribose diphosphatase: JNX00_15090.
* O-Acetyl-L-homoserine <=> L-Homocysteine. O-Acetyl-L-homoserine + Hydrogen sulfide <=> L-Homocysteine + Acetate (R01287, EC 2.5.1.49). Catalysed by O-acetylhomoserine (thiol)-lyase: JNX00_08380, JNX00_10725.
* Acyl-[acyl-carrier protein] <=> trans-2,3-Dehydroacyl-[acyl-carrier protein]. Acyl-[acyl-carrier protein] + NADP+ <=> trans-2,3-Dehydroacyl-[acyl-carrier protein] + NADPH + H+ (R01404, EC 1.3.1.10). Catalysed by enoyl-[acyl-carrier protein] reductase I: fabI.
* 5-Methylcytosine <=> Thymine. 5-Methylcytosine + H2O <=> Thymine + Ammonia (R01411, EC 3.5.4.1). Catalysed by cytosine/creatinine deaminase: JNX00_02500.
* Cob(I)alamin <=> Cobamide coenzyme. ATP + Cob(I)alamin <=> Triphosphate + Cobamide coenzyme (R01492, EC 2.5.1.17). Catalysed by cob(I)alamin adenosyltransferase: JNX00_00810; cob(I)alamin adenosyltransferase: cobO.
* Deoxycytidine <=> dCMP. dCMP + H2O <=> Deoxycytidine + Orthophosphate (R01664, EC 3.1.3.5). Catalysed by 5'-nucleotidase: JNX00_04500; 5'/3'-nucleotidase: surE.
* Pyridoxal <=> Pyridoxamine. Pyridoxamine + H2O + Oxygen <=> Pyridoxal + Ammonia + Hydrogen peroxide (R01710, EC 1.4.3.5). Catalysed by pyridoxamine 5'-phosphate oxidase: pdxH.
* Pyridoxal <=> Pyridoxine. Pyridoxine + Oxygen <=> Pyridoxal + Hydrogen peroxide (R01711, EC 1.4.3.5). Catalysed by pyridoxamine 5'-phosphate oxidase: pdxH.
* (R)-S-Lactoylglutathione <=> (R)-Lactate. (R)-S-Lactoylglutathione + H2O <=> Glutathione + (R)-Lactate (R01736, EC 3.1.2.6). Catalysed by hydroxyacylglutathione hydrolase: JNX00_01280, gloB (JNX00_09575).
* 2-Keto-D-gluconic acid <=> D-Gluconic acid. D-Gluconic acid + NADP+ <=> 2-Keto-D-gluconic acid + NADPH + H+ (R01739, EC 1.1.1.215). Catalysed by glyoxylate/hydroxypyruvate/2-ketogluconate reductase: JNX00_09990.
* O-Acetyl-L-homoserine <=> L-Homoserine. Acetyl-CoA + L-Homoserine <=> CoA + O-Acetyl-L-homoserine (R01776, EC 2.3.1.31). Catalysed by homoserine O-acetyltransferase/O-succinyltransferase: JNX00_00365.
* O-Acetyl-L-homoserine <=> L-Homocysteine. O-Acetyl-L-homoserine + Thiosulfate + Thioredoxin + H+ <=> L-Homocysteine + Sulfite + Thioredoxin disulfide + Acetate (R02026). Catalysed by O-acetylhomoserine (thiol)-lyase: JNX00_08380, JNX00_10725.
* Imidazole-4-acetaldehyde <=> Imidazole-4-acetate. Imidazole-4-acetaldehyde + NAD+ + H2O <=> Imidazole-4-acetate + NADH + H+ (R04065, EC 1.2.1.3). Catalysed by aldehyde dehydrogenase (NAD+): JNX00_01630, JNX00_09625.
* Nicotinamide-beta-riboside <=> Nicotinamide D-ribonucleotide. Nicotinamide D-ribonucleotide + H2O <=> Nicotinamide-beta-riboside + Orthophosphate (R02323, EC 3.1.3.5). Catalysed by 5'-nucleotidase: JNX00_04500; 5'/3'-nucleotidase: surE.
* Nicotinamide D-ribonucleotide <=> NAD+. ATP + Nicotinamide D-ribonucleotide <=> Diphosphate + NAD+ (R00137, EC 2.7.7.18). Catalysed by nicotinate-nucleotide adenylyltransferase: nadD.
* Nicotinamide D-ribonucleotide <=> Nicotinate D-ribonucleotide. Nicotinamide D-ribonucleotide + H2O <=> Nicotinate D-ribonucleotide + Ammonia (R02322, EC 3.5.1.42). Catalysed by nicotinamide-nucleotide amidase: JNX00_01815.
* L-Rhamnonate <=> 2-Dehydro-3-deoxy-L-rhamnonate. L-Rhamnonate <=> 2-Dehydro-3-deoxy-L-rhamnonate + H2O (R03774, EC 4.2.1.90). Catalysed by L-rhamnonate dehydratase: JNX00_16520.
* Deoxyuridine <=> dUMP. dUMP + H2O <=> Deoxyuridine + Orthophosphate (R02102, EC 3.1.3.5). Catalysed by 5'-nucleotidase: JNX00_04500; 5'/3'-nucleotidase: surE.
* (R)-Lactaldehyde <=> Methylglyoxal. (R)-Lactaldehyde + NAD+ <=> Methylglyoxal + NADH + H+ (R02527, EC 1.1.1.79). Catalysed by glyoxylate/hydroxypyruvate reductase: JNX00_02915.
* (R)-S-Lactoylglutathione <=> Methylglyoxal. (R)-S-Lactoylglutathione <=> Glutathione + Methylglyoxal (R02530, EC 4.4.1.5). Catalysed by lactoylglutathione lyase: JNX00_11560, gloA (JNX00_15560), gloA (JNX00_20230).
* beta-D-Fructose 6-phosphate <=> alpha-D-Glucose 6-phosphate. alpha-D-Glucose 6-phosphate <=> beta-D-Fructose 6-phosphate (R02740, EC 5.3.1.9). Catalysed by glucose-6-phosphate isomerase: pgi.
* 3-Oxoacyl-[acyl-carrier protein] <=> (3R)-3-Hydroxyacyl-[acyl-carrier protein]. (3R)-3-Hydroxyacyl-[acyl-carrier protein] + NADP+ <=> 3-Oxoacyl-[acyl-carrier protein] + NADPH + H+ (R02767, EC 1.1.1.100). Catalysed by 3-oxoacyl-[acyl-carrier protein] reductase: JNX00_07425, JNX00_07755, JNX00_09620, fabG, JNX00_19845.
* (3R)-3-Hydroxyacyl-[acyl-carrier protein] <=> trans-2,3-Dehydroacyl-[acyl-carrier protein]. (3R)-3-Hydroxyacyl-[acyl-carrier protein] <=> trans-2,3-Dehydroacyl-[acyl-carrier protein] + H2O (R10208, EC 4.2.1.59). Catalysed by 3-hydroxyacyl-[acyl-carrier-protein] dehydratase: fabZ.
* UDP-N-acetylmuramoyl-L-alanine <=> UDP-N-acetylmuramoyl-L-alanyl-D-glutamate. ATP + UDP-N-acetylmuramoyl-L-alanine + D-Glutamate <=> ADP + Orthophosphate + UDP-N-acetylmuramoyl-L-alanyl-D-glutamate (R02783, EC 6.3.2.9). Catalysed by UDP-N-acetylmuramoylalanine--D-glutamate ligase: murD (JNX00_17465).
* UDP-N-acetylmuramoyl-L-alanyl-gamma-D-glutamyl-L-lysine <=> UDPMurNAc(oyl-L-Ala-D-gamma-Glu-L-Lys-D-Ala-D-Ala). ATP + UDP-N-acetylmuramoyl-L-alanyl-gamma-D-glutamyl-L-lysine + D-Alanyl-D-alanine <=> ADP + Orthophosphate + UDPMurNAc(oyl-L-Ala-D-gamma-Glu-L-Lys-D-Ala-D-Ala) (R04573, EC 6.3.2.10). Catalysed by UDP-N-acetylmuramoyl-tripeptide--D-alanyl-D-alanine ligase: murF.
* UDPMurNAc(oyl-L-Ala-D-gamma-Glu-L-Lys-D-Ala-D-Ala) <=> MurAc(oyl-L-Ala-D-gamma-Glu-L-Lys-D-Ala-D-Ala)-diphospho-undecaprenol. UDPMurNAc(oyl-L-Ala-D-gamma-Glu-L-Lys-D-Ala-D-Ala) + di-trans,poly-cis-Undecaprenyl phosphate <=> UMP + MurAc(oyl-L-Ala-D-gamma-Glu-L-Lys-D-Ala-D-Ala)-diphospho-undecaprenol (R05629, EC 2.7.8.13). Catalysed by phospho-N-acetylmuramoyl-pentapeptide-transferase: JNX00_17470.
* MurAc(oyl-L-Ala-D-gamma-Glu-L-Lys-D-Ala-D-Ala)-diphospho-undecaprenol <=> Undecaprenyl-diphospho-N-acetylmuramoyl-(N-acetylglucosamine)-L-alanyl-gamma-D-glutamyl-L-lysyl-D-alanyl-D-alanine. MurAc(oyl-L-Ala-D-gamma-Glu-L-Lys-D-Ala-D-Ala)-diphospho-undecaprenol + UDP-N-acetyl-alpha-D-glucosamine <=> Undecaprenyl-diphospho-N-acetylmuramoyl-(N-acetylglucosamine)-L-alanyl-gamma-D-glutamyl-L-lysyl-D-alanyl-D-alanine + UDP (R05662, EC 2.4.1.227). Catalysed by UDP-N-acetylglucosamine--N-acetylmuramyl-(pentapeptide) pyrophosphoryl-undecaprenol N-acetylglucosamine transferase: murG.
* XTP <=> Xanthosine 5'-phosphate. XTP + H2O <=> Xanthosine 5'-phosphate + Diphosphate (R02720, EC 3.6.1.66). Catalysed by XTP/dITP diphosphohydrolase: rdgB.
* Pantetheine <=> Pantetheine 4'-phosphate. ATP + Pantetheine <=> ADP + Pantetheine 4'-phosphate (R02971, EC 2.7.1.33). Catalysed by type III pantothenate kinase: JNX00_18060.
* Vinylacetyl-CoA <=> Crotonoyl-CoA (R03031, EC 5.3.3.3). Catalysed by 4-hydroxybutyryl-CoA dehydratase / vinylacetyl-CoA-Delta-isomerase: JNX00_13705.
* UDP-N-acetylmuramoyl-L-alanine <=> UDP-N-acetylmuramate. ATP + UDP-N-acetylmuramate + L-Alanine <=> ADP + Orthophosphate + UDP-N-acetylmuramoyl-L-alanine (R03193, EC 6.3.2.8). Catalysed by UDP-N-acetylmuramate--alanine ligase: JNX00_17450.
* 4-Trimethylammoniobutanal <=> 4-Trimethylammoniobutanoate. 4-Trimethylammoniobutanal + NAD+ + H2O <=> 4-Trimethylammoniobutanoate + NADH + H+ (R03283, EC 1.2.1.3). Catalysed by aldehyde dehydrogenase (NAD+): JNX00_01630, JNX00_09625.
* 3-Carboxy-cis,cis-muconate <=> 3,4-Dihydroxybenzoate. 3,4-Dihydroxybenzoate + Oxygen <=> 3-Carboxy-cis,cis-muconate (R01631, EC 1.13.11.3). Catalysed by protocatechuate 3,4-dioxygenase, beta subunit: JNX00_19680.
* 2-Carboxy-2,5-dihydro-5-oxofuran-2-acetate <=> 2-Oxo-2,3-dihydrofuran-5-acetate. 2-Carboxy-2,5-dihydro-5-oxofuran-2-acetate <=> 2-Oxo-2,3-dihydrofuran-5-acetate + CO2 (R03470, EC 4.1.1.44). Catalysed by 4-carboxymuconolactone decarboxylase: JNX00_01620, JNX00_08560.
* 3'-AMP <=> Adenosine. 3'-AMP + H2O <=> Adenosine + Orthophosphate (R01562, EC 3.1.3.6). Catalysed by 5'/3'-nucleotidase: surE.
* 3'-UMP <=> Uridine. 3'-UMP + H2O <=> Uridine + Orthophosphate (R01877, EC 3.1.3.6). Catalysed by 5'/3'-nucleotidase: surE.
* Cyanate <=> Carbamate. Cyanate + H+ + HCO3- <=> CO2 + Carbamate (R03546, EC 4.2.1.104). Catalysed by cyanate lyase: cynS (JNX00_00985).
* Carbamate <=> Carbamoyl phosphate. ATP + Carbamate <=> ADP + Carbamoyl phosphate (R01395, EC 6.3.5.5). Catalysed by carbamoyl-phosphate synthase large subunit: carB; carbamoyl-phosphate synthase small subunit: carA.
* Hydrogen selenide <=> Selenophosphoric acid. ATP + Hydrogen selenide + H2O <=> AMP + Selenophosphoric acid + Orthophosphate (R03595, EC 2.7.9.3). Catalysed by selenide, water dikinase: selD (JNX00_11295).
* Glutaminyl-tRNA <=> L-Glutamine. ATP + L-Glutamine + tRNA(Gln) <=> AMP + Diphosphate + Glutaminyl-tRNA (R03652, EC 6.1.1.18). Catalysed by glutaminyl-tRNA synthetase: JNX00_07605.
* Aminoacetone <=> Methylglyoxal. Aminoacetone + H2O + Oxygen <=> Methylglyoxal + Ammonia + Hydrogen peroxide (R02529, EC 1.4.3.21). Catalysed by primary-amine oxidase: tynA.
* Phylloquinone <=> Phylloquinol. Phylloquinone + NADH + H+ <=> Phylloquinol + NAD+ (R03816, EC 1.6.5.2). Catalysed by NAD(P)H dehydrogenase (quinone): JNX00_08770.
* Glutaminyl-tRNA <=> L-Glutamyl-tRNA(Gln). Glutaminyl-tRNA + L-Glutamate + Orthophosphate + ADP <=> L-Glutamyl-tRNA(Gln) + L-Glutamine + ATP + H2O (R03905, EC 6.3.5.7). Catalysed by aspartyl-tRNA(Asn)/glutamyl-tRNA(Gln) amidotransferase subunit A: gatA (JNX00_01250), JNX00_03775, JNX00_20865; aspartyl-tRNA(Asn)/glutamyl-tRNA(Gln) amidotransferase subunit B: gatB (JNX00_01255); aspartyl-tRNA(Asn)/glutamyl-tRNA(Gln) amidotransferase subunit C: gatC (JNX00_01245).
* 3'-CMP <=> Cytidine. 3'-CMP + H2O <=> Cytidine + Orthophosphate (R02370, EC 3.1.3.6). Catalysed by 5'/3'-nucleotidase: surE.
* Chloranil <=> Tetrachlorohydroquinone. Tetrachlorohydroquinone + NAD+ <=> Chloranil + NADH + H+ (R11585, EC 1.1.1.404). Catalysed by tetrachlorobenzoquinone reductase: JNX00_07015, JNX00_19840.
* 3-Hydroxyisovaleryl-CoA <=> 3-Methylcrotonyl-CoA. 3-Hydroxyisovaleryl-CoA <=> 3-Methylcrotonyl-CoA + H2O (R04137, EC 4.2.1.17). Catalysed by enoyl-CoA hydratase: JNX00_17030, JNX00_17780; 3-hydroxyacyl-CoA dehydrogenase / enoyl-CoA hydratase / 3-hydroxybutyryl-CoA epimerase: JNX00_13425.
* (2S,3S)-3-Hydroxy-2-methylbutanoyl-CoA <=> 2-Methylacetoacetyl-CoA. (2S,3S)-3-Hydroxy-2-methylbutanoyl-CoA + NAD+ <=> 2-Methylacetoacetyl-CoA + NADH + H+ (R04203, EC 1.1.1.35). Catalysed by 3-hydroxyacyl-CoA dehydrogenase / enoyl-CoA hydratase / 3-hydroxybutyryl-CoA epimerase: JNX00_13425.
* (2S,3S)-3-Hydroxy-2-methylbutanoyl-CoA <=> 2-Methylbut-2-enoyl-CoA. (2S,3S)-3-Hydroxy-2-methylbutanoyl-CoA <=> 2-Methylbut-2-enoyl-CoA + H2O (R04204, EC 4.2.1.17). Catalysed by enoyl-CoA hydratase: JNX00_17030, JNX00_17780; 3-hydroxyacyl-CoA dehydrogenase / enoyl-CoA hydratase / 3-hydroxybutyryl-CoA epimerase: JNX00_13425.
* 2-Methylbut-2-enoyl-CoA <=> (S)-2-Methylbutanoyl-CoA. (S)-2-Methylbutanoyl-CoA + Acceptor <=> 2-Methylbut-2-enoyl-CoA + Reduced acceptor (R03172, EC 1.3.8.1, 1.3.8.7). Catalysed by butyryl-CoA dehydrogenase: JNX00_02825; acyl-CoA dehydrogenase: JNX00_02880, JNX00_07085, JNX00_13250, JNX00_17720, JNX00_18320, JNX00_20525.
* 2-Hydroxy-2-hydropyrone-4,6-dicarboxylate <=> 2-Pyrone-4,6-dicarboxylate. 2-Hydroxy-2-hydropyrone-4,6-dicarboxylate + NAD+ <=> 2-Pyrone-4,6-dicarboxylate + NADH + H+ (R04278, EC 1.1.1.312). Catalysed by 2-hydroxy-4-carboxymuconate semialdehyde hemiacetal dehydrogenase: JNX00_11390.
* 2-Pyrone-4,6-dicarboxylate <=> (1E)-4-Oxobut-1-ene-1,2,4-tricarboxylate. 2-Pyrone-4,6-dicarboxylate + H2O <=> (1E)-4-Oxobut-1-ene-1,2,4-tricarboxylate (R04277, EC 3.1.1.57). Catalysed by 2-pyrone-4,6-dicarboxylate lactonase: JNX00_11375.
* 2-Hydroxy-2-hydropyrone-4,6-dicarboxylate <=> 2-Pyrone-4,6-dicarboxylate. 2-Hydroxy-2-hydropyrone-4,6-dicarboxylate + NADP+ <=> 2-Pyrone-4,6-dicarboxylate + NADPH + H+ (R04279, EC 1.1.1.312). Catalysed by 2-hydroxy-4-carboxymuconate semialdehyde hemiacetal dehydrogenase: JNX00_11390.
* 4-Carboxy-4-hydroxy-2-oxoadipate <=> (1E)-4-Oxobut-1-ene-1,2,4-tricarboxylate. 4-Carboxy-4-hydroxy-2-oxoadipate <=> (1E)-4-Oxobut-1-ene-1,2,4-tricarboxylate + H2O (R04478, EC 4.2.1.83). Catalysed by 4-oxalmesaconate hydratase: JNX00_11365.
* 3-(3-Hydroxyphenyl)propanoic acid <=> 3-(2,3-Dihydroxyphenyl)propanoate. 3-(3-Hydroxyphenyl)propanoic acid + Oxygen + NADH + H+ <=> 3-(2,3-Dihydroxyphenyl)propanoate + H2O + NAD+ (R06786, EC 1.14.13.127). Catalysed by 3-(3-hydroxy-phenyl)propionate hydroxylase: JNX00_13370, JNX00_16605.
* Phenylpropanoate <=> cis-3-(Carboxy-ethyl)-3,5-cyclo-hexadiene-1,2-diol. Phenylpropanoate + Oxygen + NADH + H+ <=> cis-3-(Carboxy-ethyl)-3,5-cyclo-hexadiene-1,2-diol + NAD+ (R06782, EC 1.14.12.19). Catalysed by 3-phenylpropionate/trans-cinnamate dioxygenase ferredoxin reductase component: JNX00_20900.
* 5-Hydroxyindoleacetaldehyde <=> 5-Hydroxyindoleacetate. 5-Hydroxyindoleacetaldehyde + NAD+ + H2O <=> 5-Hydroxyindoleacetate + H+ + NADH (R04903, EC 1.2.1.3). Catalysed by aldehyde dehydrogenase (NAD+): JNX00_01630, JNX00_09625.
* L-Selenocystathionine <=> Selenohomocysteine. L-Selenocystathionine + H2O <=> Selenohomocysteine + Ammonia + Pyruvate (R04941, EC 4.4.1.13). Catalysed by cysteine-S-conjugate beta-lyase: JNX00_13500.
* Selenohomocysteine <=> L-Selenomethionine. Selenohomocysteine + 5-Methyltetrahydropteroyltri-L-glutamate <=> L-Selenomethionine + Tetrahydropteroyltri-L-glutamate (R09365, EC 2.1.1.13). Catalysed by 5-methyltetrahydrofolate--homocysteine methyltransferase: JNX00_00950, metH.
* L-Selenomethionine <=> Selenomethionyl-tRNA(Met). ATP + L-Selenomethionine + tRNA(Met) <=> AMP + Diphosphate + Selenomethionyl-tRNA(Met) (R04773, EC 6.1.1.10). Catalysed by methionyl-tRNA synthetase: metG (JNX00_17250).
* Guanosine 3'-phosphate <=> Guanosine. Guanosine 3'-phosphate + H2O <=> Guanosine + Orthophosphate (R02148, EC 3.1.3.6). Catalysed by 5'/3'-nucleotidase: surE.
* trans-3-Chloroacrylic acid <=> trans-3-Chloroallyl aldehyde. trans-3-Chloroallyl aldehyde + H2O <=> trans-3-Chloroacrylic acid + 2 H+ (R05237, EC 1.2.1.3). Catalysed by aldehyde dehydrogenase (NAD+): JNX00_01630, JNX00_09625.
* trans-3-Chloroallyl aldehyde <=> trans-3-Chloro-2-propene-1-ol. trans-3-Chloro-2-propene-1-ol + NAD+ <=> trans-3-Chloroallyl aldehyde + NADH + H+ (R05233, EC 1.1.1.1). Catalysed by S-(hydroxymethyl)glutathione dehydrogenase / alcohol dehydrogenase: JNX00_16015; alcohol dehydrogenase, propanol-preferring: JNX00_03670.
* trans-3-Chloro-2-propene-1-ol <=> trans-1,3-Dichloropropene. trans-1,3-Dichloropropene + H2O <=> trans-3-Chloro-2-propene-1-ol + Hydrochloric acid (R05367, EC 3.8.1.5). Catalysed by haloalkane dehalogenase: tadA (JNX00_11905).
* cis-3-Chloroacrylic acid <=> cis-3-Chloroallyl aldehyde. cis-3-Chloroallyl aldehyde + H2O <=> cis-3-Chloroacrylic acid + 2 H+ (R05238, EC 1.2.1.3). Catalysed by aldehyde dehydrogenase (NAD+): JNX00_01630, JNX00_09625.
* cis-3-Chloroallyl aldehyde <=> cis-3-Chloro-2-propene-1-ol. cis-3-Chloro-2-propene-1-ol + NAD+ <=> cis-3-Chloroallyl aldehyde + NADH + H+ (R05234, EC 1.1.1.1). Catalysed by S-(hydroxymethyl)glutathione dehydrogenase / alcohol dehydrogenase: JNX00_16015; alcohol dehydrogenase, propanol-preferring: JNX00_03670.
* cis-3-Chloro-2-propene-1-ol <=> cis-1,3-Dichloropropene. cis-1,3-Dichloropropene + H2O <=> cis-3-Chloro-2-propene-1-ol + Hydrochloric acid (R05368, EC 3.8.1.5). Catalysed by haloalkane dehalogenase: tadA.
* Chloroacetic acid <=> Chloroacetaldehyde. Chloroacetaldehyde + NAD+ + H2O <=> Chloroacetic acid + NADH + H+ (R05286, EC 1.2.1.3). Catalysed by aldehyde dehydrogenase (NAD+): JNX00_01630, JNX00_09625.
* 2-Chloroethanol <=> 1,2-Dichloroethane. 1,2-Dichloroethane + H2O <=> 2-Chloroethanol + Hydrochloric acid (R05284, EC 3.8.1.5). Catalysed by haloalkane dehalogenase: tadA.
* Chloroacetic acid <=> Glycolate. Chloroacetic acid + H2O <=> Glycolate + Hydrochloric acid (R05287, EC 3.8.1.2). Catalysed by 2-haloacid dehalogenase: JNX00_01705, JNX00_16460.
* Adipyl-CoA <=> 5-Carboxy-2-pentenoyl-CoA. Adipyl-CoA + FAD <=> 5-Carboxy-2-pentenoyl-CoA + FADH2 (R06943, EC 1.3.99.-). Catalysed by acyl-CoA dehydrogenase: JNX00_12325, JNX00_19380.
* 2-Chloromaleylacetate <=> 2-Maleylacetate. 2-Chloromaleylacetate + NADH <=> 2-Maleylacetate + NAD+ + Cl- (R05355, EC 1.3.1.32). Catalysed by maleylacetate reductase: JNX00_10055.
* Fluorene <=> Fluoren-9-ol. Fluorene + Oxygen + NADH + H+ <=> Fluoren-9-ol + NAD+ + H2O (R05422, EC 1.14.12.12, 1.14.12.-). Catalysed by naphthalene 1,2-dioxygenase ferredoxin component: JNX00_11260, JNX00_12205, JNX00_19095; naphthalene 1,2-dioxygenase ferredoxin reductase component: JNX00_12180.
* cis-2-Chloro-4-carboxymethylenebut-2-en-1,4-olide <=> 2-Chloromaleylacetate. cis-2-Chloro-4-carboxymethylenebut-2-en-1,4-olide + H2O <=> 2-Chloromaleylacetate (R05511, EC 3.1.1.45). Catalysed by carboxymethylenebutenolidase: JNX00_01670, JNX00_06780, JNX00_20240.
* 4-Chlorophenol <=> 4-Chlorocatechol. 4-Chlorophenol + Oxygen + NADPH + H+ <=> 4-Chlorocatechol + NADP+ + H2O (R05441, EC 1.14.13.20). Catalysed by 2,4-dichlorophenol 6-monooxygenase: JNX00_20670.
* D-Galactarate <=> 5-Dehydro-4-deoxy-D-glucarate. D-Galactarate <=> 5-Dehydro-4-deoxy-D-glucarate + H2O (R05608, EC 4.2.1.42). Catalysed by galactarate dehydratase: garD (JNX00_07335).
* L-Allothreonine <=> Glycine. L-Allothreonine <=> Glycine + Acetaldehyde (R06171, EC 4.1.2.48). Catalysed by threonine aldolase: ltaE.
* (R,R)-Tartaric acid <=> 2-Hydroxy-3-oxosuccinate. (R,R)-Tartaric acid + NAD+ <=> 2-Hydroxy-3-oxosuccinate + NADH + H+ (R06180, EC 1.1.1.93). Catalysed by tartrate dehydrogenase/decarboxylase / D-malate dehydrogenase: JNX00_14815.
* 4'-Hydroxyacetophenone <=> 4-Hydroxyphenyl acetate. 4'-Hydroxyacetophenone + NADPH + H+ + Oxygen <=> 4-Hydroxyphenyl acetate + NADP+ + H2O (R06892, EC 1.14.13.84). Catalysed by 4-hydroxyacetophenone monooxygenase: JNX00_20100.
* Anthracene <=> Anthracene-cis-1,2-dihydrodiol. Anthracene + Oxygen + NADH + H+ <=> Anthracene-cis-1,2-dihydrodiol + NAD+ (R07704, EC 1.14.12.12). Catalysed by naphthalene 1,2-dioxygenase ferredoxin component: JNX00_11260, JNX00_12205, JNX00_19095; naphthalene 1,2-dioxygenase ferredoxin reductase component: JNX00_12180.
* (R)-Lipoate <=> Lipoyl-AMP. ATP + (R)-Lipoate <=> Diphosphate + Lipoyl-AMP (R07770, EC 6.3.1.20). Catalysed by lipoate---protein ligase: JNX00_03705.
* 2-Fluorobenzoate <=> 2-Fluorocyclohexadiene-cis,cis-1,2-diol-1-carboxylate. 2-Fluorobenzoate + NADH + H+ + Oxygen <=> 2-Fluorocyclohexadiene-cis,cis-1,2-diol-1-carboxylate + NAD+ (R08100, EC 1.14.12.10). Catalysed by benzoate/toluate 1,2-dioxygenase subunit alpha: JNX00_11250; benzoate/toluate 1,2-dioxygenase subunit beta: JNX00_11255.
* 3-Fluorobenzoate <=> 5-Fluorocyclohexadiene-cis,cis-1,2-diol-1-carboxylate. 3-Fluorobenzoate + NADH + H+ + Oxygen <=> 5-Fluorocyclohexadiene-cis,cis-1,2-diol-1-carboxylate + NAD+ (R08109, EC 1.14.12.10). Catalysed by benzoate/toluate 1,2-dioxygenase subunit alpha: JNX00_11250; benzoate/toluate 1,2-dioxygenase subunit beta: JNX00_11255.
* 4-Fluoromuconolactone <=> 2-Maleylacetate. 4-Fluoromuconolactone + H2O <=> 2-Maleylacetate + Hydrofluoric acid (R08121, EC 3.1.1.45). Catalysed by carboxymethylenebutenolidase: JNX00_01670, JNX00_06780, JNX00_20240.
* 4-Fluorobenzoate <=> 4-Fluorocyclohexadiene-cis,cis-1,2-diol-1-carboxylate. 4-Fluorobenzoate + NADH + H+ + Oxygen <=> 4-Fluorocyclohexadiene-cis,cis-1,2-diol-1-carboxylate + NAD+ (R08110, EC 1.14.12.10). Catalysed by benzoate/toluate 1,2-dioxygenase subunit alpha: JNX00_11250; benzoate/toluate 1,2-dioxygenase subunit beta: JNX00_11255.
* (S)-2-Aminobutanoate <=> 2-Oxobutanoate. (S)-2-Aminobutanoate + 2-Oxoglutarate <=> 2-Oxobutanoate + L-Glutamate (R10991, EC 2.6.1.42). Catalysed by branched-chain amino acid aminotransferase: JNX00_01515.
* (S)-2-Aminobutanoate <=> gamma-L-Glutamyl-L-2-aminobutyrate. ATP + L-Glutamate + (S)-2-Aminobutanoate <=> ADP + Orthophosphate + gamma-L-Glutamyl-L-2-aminobutyrate (R10993, EC 6.3.2.2). Catalysed by glutamate---cysteine ligase: JNX00_07795, gshA.
* gamma-L-Glutamyl-L-2-aminobutyrate <=> Ophthalmate. ATP + gamma-L-Glutamyl-L-2-aminobutyrate + Glycine <=> ADP + Orthophosphate + Ophthalmate (R10994, EC 6.3.2.3). Catalysed by glutathione synthase: gshB.
* (R)-Lipoate <=> Enzyme N6-(lipoyl)lysine. ATP + (R)-Lipoate + [Lipoyl-carrier protein]-L-lysine <=> Protein N6-(lipoyl)lysine + AMP + Diphosphate (R11143, EC 6.3.1.20). Catalysed by lipoate---protein ligase: JNX00_03705.
* H. pylori KDO2-lipid IVA <=> Stearoyl-KDO2-lipid IVA. Octadecanoyl-[acyl-carrier protein] + H. pylori KDO2-lipid IVA <=> Stearoyl-KDO2-lipid IVA + Acyl-carrier protein (R12193, EC 2.3.1.-). Catalysed by Kdo2-lipid IVA lauroyltransferase/acyltransferase: JNX00_04705.
* Acyl-[acyl-carrier protein] <=> Acyl phosphate. Acyl-[acyl-carrier protein] + Orthophosphate <=> Acyl phosphate + Acyl-carrier protein (R12240, EC 2.3.1.274). Catalysed by phosphate acyltransferase: plsX (JNX00_15955).
* (R)-Lipoate <=> Lipoylprotein. ATP + (R)-Lipoate + Glycine cleavage system H <=> Lipoylprotein + AMP + Diphosphate (R12433, EC 6.3.1.20). Catalysed by lipoate---protein ligase: JNX00_03705.
* Dihydrolipoate <=> Dihydrolipoyl-AMP. ATP + Dihydrolipoate <=> Dihydrolipoyl-AMP + Diphosphate (R12434). Catalysed by lipoate---protein ligase: JNX00_03705.
* 2-Aminoethylphosphonate <=> Phosphonoacetaldehyde. 2-Aminoethylphosphonate + Oxygen + H2O <=> Phosphonoacetaldehyde + Ammonia + Hydrogen peroxide (R13389, EC 1.5.3.27). Catalysed by 2-(methylaminoethyl)phosphonate oxidase: JNX00_06725.
* Acyl-[acyl-carrier protein] + Malonyl-[acyl-carrier protein] <=> 3-Oxoacyl-[acyl-carrier protein] + CO2 + Acyl-carrier protein (R02768, EC 2.3.1.179, 2.3.1.41). Catalysed by 3-oxoacyl-[acyl-carrier-protein] synthase I: JNX00_09920; 3-oxoacyl-[acyl-carrier-protein] synthase II: JNX00_09865, fabF.
* 1,3,4,6-Tetrachloro-1,4-cyclohexadiene + H2O <=> 2,4,5-Trichloro-2,5-cyclohexadiene-1-ol + Hydrochloric acid (R05369, EC 3.8.1.5). Catalysed by haloalkane dehalogenase: tadA.
* 2,4,5-Trichloro-2,5-cyclohexadiene-1-ol + H2O <=> 2,5-Dichloro-2,5-cyclohexadiene-1,4-diol + Hydrochloric acid (R05370, EC 3.8.1.5). Catalysed by haloalkane dehalogenase: tadA.

[Other genes on the map]
* ccoN (JNX00_14075): (GenBank) cytochrome-c oxidase, cbb3-type subunit I [K00404; EC 7.1.1.9]
* ccoO (JNX00_14070): (GenBank) cytochrome-c oxidase, cbb3-type subunit II [K00405]
* ccoP (JNX00_14060): (GenBank) cytochrome-c oxidase, cbb3-type subunit III [K00406]
* JNX00_14065: cbb3-type cytochrome c oxidase subunit 3 [K00407]
* petA (JNX00_04975): (GenBank) ubiquinol-cytochrome c reductase iron-sulfur subunit [K00411; EC 7.1.1.8]
* JNX00_04980: cytochrome bc complex cytochrome b subunit [K00412]
* JNX00_04985: cytochrome c1 [K00413]
* JNX00_07500: fatty acid desaturase [K00507; EC 1.14.19.1]
* atpB (JNX00_20835): (GenBank) F0F1 ATP synthase subunit [K02108]
* atpE (JNX00_03445): (GenBank) F0F1 ATP synthase subunit [K02110]
* atpE (JNX00_20830): (GenBank) F0F1 ATP synthase subunit [K02110]
* JNX00_20815: F0F1 ATP synthase subunit alpha [K02111; EC 7.1.2.2, 7.2.2.1]
* atpD (JNX00_20805): (GenBank) F0F1 ATP synthase subunit beta [K02112; EC 7.1.2.2, 7.2.2.1]
* JNX00_20820: F0F1 ATP synthase subunit delta [K02113]
* JNX00_20800: F0F1 ATP synthase subunit epsilon [K02114]
* atpG (JNX00_20810): (GenBank) F0F1 ATP synthase subunit gamma [K02115]
* JNX00_16700: cytochrome c oxidase assembly protein [K02258]
* ctaD (JNX00_16705): (GenBank) cytochrome c oxidase subunit I [K02274; EC 7.1.1.9]
* coxB (JNX00_16710): (GenBank) cytochrome c oxidase subunit II [K02275; EC 7.1.1.9]
* JNX00_16690: cytochrome c oxidase subunit 3 [K02276; EC 7.1.1.9]
* JNX00_17485: penicillin-binding protein 2 [K03587; EC 3.4.16.4]
* mtgA (JNX00_05280): (GenBank) monofunctional biosynthetic peptidoglycan transglycosylase [K03814; EC 2.4.99.28]
* JNX00_10565: aromatic ring-hydroxylating dioxygenase subunit alpha [K03862; EC 1.14.13.82]
* JNX00_00510: oxidoreductase [K03863]
* JNX00_02505: oxidoreductase [K03863]
* JNX00_03430: oxidoreductase [K03863]
* JNX00_10575: oxidoreductase [K03863]
* JNX00_20245: oxidoreductase [K03863]
* JNX00_00610: NAD(P)/FAD-dependent oxidoreductase [K03885; EC 1.6.5.9]
* JNX00_04760: penicillin-binding protein 1A [K05366; EC 2.4.99.28, 3.4.16.4]
* JNX00_07210: PBP1A family penicillin-binding protein [K05366; EC 2.4.99.28, 3.4.16.4]
* JNX00_18915: PBP1A family penicillin-binding protein [K05366; EC 2.4.99.28, 3.4.16.4]
* mrdA (JNX00_01225): (GenBank) penicillin-binding protein 2 [K05515; EC 3.4.16.4]
* JNX00_21060: D-alanyl-D-alanine carboxypeptidase [K07258; EC 3.4.16.4]
* dacB (JNX00_19255): (GenBank) D-alanyl-D-alanine carboxypeptidase/D-alanyl-D-alanine-endopeptidase [K07259; EC 3.4.16.4, 3.4.21.-]
* JNX00_05665: c-type cytochrome [K08738]
* JNX00_06000: c-type cytochrome [K08738]
* JNX00_14155: c-type cytochrome [K08738]

Name of this pathway: Metabolic pathways - Hydrogenophaga sp. YM1
KEGG pathway hyy01100

[Modules complete in this genome]
* Valine/isoleucine biosynthesis, pyruvate => valine / 2-oxobutanoate => isoleucine (M00019)
* Serine biosynthesis, glycerate-3P => serine (M00020)
* Shikimate pathway, phosphoenolpyruvate + erythrose-4P => chorismate (M00022)
* Tryptophan biosynthesis, chorismate => tryptophan (M00023)
* Phenylalanine biosynthesis, chorismate => phenylpyruvate => phenylalanine (M00024)
* Tyrosine biosynthesis, chorismate => HPP => tyrosine (M00025)
* Riboflavin biosynthesis, plants and bacteria, GTP => riboflavin/FMN/FAD (M00125)
* Tetrahydrofolate biosynthesis, GTP => THF (M00126)
* Histidine biosynthesis, PRPP => histidine (M00026)
* Ornithine biosynthesis, glutamate => ornithine (M00028)
* De novo purine biosynthesis, PRPP + glutamine => IMP (M00048)
* Adenine ribonucleotide biosynthesis, IMP => ADP,ATP (M00049)
* Guanine ribonucleotide biosynthesis, IMP => GDP,GTP (M00050)
* Pyrimidine ribonucleotide biosynthesis, UMP => UDP/UTP,CDP/CTP (M00052)
* Cytochrome c oxidase, cbb3-type (M00156)
* Deoxyribonucleotide biosynthesis, ADP/GDP/CDP/UDP => dATP/dGTP/dCTP/dUTP (M00053)
* beta-Oxidation, acyl-CoA synthesis (M00086)
* CMP-KDO biosynthesis, ribulose-5P => CMP-KDO (M00063)
* NADH:quinone oxidoreductase, prokaryotes (M00144)
* Succinate dehydrogenase, prokaryotes (M00149)
* Citrate cycle, first carbon oxidation, oxaloacetate => 2-oxoglutarate (M00010)
* Citrate cycle, second carbon oxidation, 2-oxoglutarate => oxaloacetate (M00011)
* Glyoxylate cycle (M00012)
* Glycolysis, core module involving three-carbon compounds (M00002)
* Gluconeogenesis, oxaloacetate => fructose-6P (M00003)
* PRPP biosynthesis, ribose-5P => PRPP (M00005)
* NAD biosynthesis, aspartate => quinolinate => NAD (M00115)
* Glutathione biosynthesis, glutamate => glutathione (M00118)
* Pantothenate biosynthesis, valine/L-aspartate => pantothenate (M00119)
* Pentose phosphate pathway, non-oxidative phase, fructose-6P => ribose-5P (M00007)
* Entner-Doudoroff pathway, glucose-6P => glyceraldehyde-3P + pyruvate (M00008)
* Citrate cycle (TCA cycle, Krebs cycle) (M00009)
* Proline biosynthesis, glutamate => proline (M00015)
* Lysine biosynthesis, succinyl-DAP pathway, aspartate => lysine (M00016)
* Threonine biosynthesis, aspartate => homoserine => threonine (M00018)
* Coenzyme A biosynthesis, pantothenate => CoA (M00120)
* Heme biosynthesis, plants and bacteria, glutamate => heme (M00121)
* Cobalamin biosynthesis, cobyrinate a,c-diamide => cobalamin (M00122)
* Biotin biosynthesis, pimeloyl-ACP/CoA => biotin (M00123)
* Homoprotocatechuate degradation, homoprotocatechuate => 2-oxohept-3-enedioate (M00533)
* Cytochrome bc1 complex respiratory unit (M00151)
* Cytochrome c oxidase, prokaryotes (M00155)
* Glycine cleavage system (M00621)
* Assimilatory nitrate reduction, nitrate => ammonia (M00531)
* Sulfur oxidation, SOX system, thiosulfate => sulfate (M00595)
* Terephthalate degradation, terephthalate => 3,4-dihydroxybenzoate (M00624)
* Isoleucine biosynthesis, threonine => 2-oxobutanoate => isoleucine (M00570)
* F-type ATPase, prokaryotes and chloroplasts (M00157)
* Leucine biosynthesis, 2-oxoisovalerate => 2-oxoisocaproate (M00432)
* Fatty acid biosynthesis, initiation (M00082)
* Fatty acid biosynthesis, elongation (M00083)
* CAM (Crassulacean acid metabolism), dark (M00168)
* Pyruvate oxidation, pyruvate => acetyl-CoA (M00307)
* beta-Oxidation (M00087)
* Phosphatidylcholine (PC) biosynthesis, PE => PC (M00091)
* Phosphatidylethanolamine (PE) biosynthesis, PA => PS => PE (M00093)
* Salicylate degradation, salicylate => gentisate (M00638)
* Arginine biosynthesis, ornithine => arginine (M00844)
* dTDP-L-Rha biosynthesis, Glc-1P => dTDP-L-Rha (M00793)
* Lipoic acid biosynthesis, plants and bacteria, octanoyl-ACP => dihydrolipoyl-E2/H (M00881)
* Molybdenum cofactor biosynthesis, GTP => molybdenum cofactor (M00880)
* Pyrimidine deoxyribonucleotide biosynthesis, UDP => dTTP (M00938)
* Proline degradation, proline => glutamate (M00970)
* Guanine ribonucleotide degradation, GMP => Urate (M00959)
* UDP-GlcNAc biosynthesis, prokaryotes, Fru-6P => UDP-GlcNAc (M00909)
* Adenine ribonucleotide degradation, AMP => Urate (M00958)
* UDP-MurNAc biosynthesis, Fru-6P => UDP-MurNAc (M00995)
* GDP-L-Fuc biosynthesis, GDP-Man => GDP-L-Fuc (M01016)
* PreQ1 biosynthesis, GTP => 7-Aminomethyl-7-deazaguanine (M00988)
* UDP-GlcA/GalA biosynthesis, UDP-Glc => UDP-GlcA => UDP-GalA (M00999)
* UDP-QuiNAc biosynthesis, UDP-GlcNAc => UDP-QuiNAc (M01009)
* Sulfide oxidation, sulfide => sulfur (M00985)
* GDP-Man biosynthesis, Fru-6P => GDP-Man (M01000)

[Related pathways]
* Glycolysis / Gluconeogenesis; Citrate cycle (TCA cycle); Pentose phosphate pathway; Pentose and glucuronate interconversions; Fructose and mannose metabolism; Galactose metabolism; Ascorbate and aldarate metabolism; Fatty acid biosynthesis; Fatty acid degradation; Cutin, suberine and wax biosynthesis; Mycolic acid biosynthesis; Ubiquinone and other terpenoid-quinone biosynthesis; Oxidative phosphorylation; Arginine biosynthesis; Purine metabolism; Pyrimidine metabolism; Alanine, aspartate and glutamate metabolism; Glycine, serine and threonine metabolism; Monobactam biosynthesis; Cysteine and methionine metabolism; Valine, leucine and isoleucine degradation; Valine, leucine and isoleucine biosynthesis; Lysine biosynthesis; Lysine degradation; Penicillin and cephalosporin biosynthesis; Arginine and proline metabolism; Carbapenem biosynthesis; Histidine metabolism; Tyrosine metabolism; Phenylalanine metabolism; Chlorocyclohexane and chlorobenzene degradation; Benzoate degradation; Fluorobenzoate degradation; Tryptophan metabolism; Phenylalanine, tyrosine and tryptophan biosynthesis; Novobiocin biosynthesis; Phenazine biosynthesis; beta-Alanine metabolism; Phosphonate and phosphinate metabolism; Selenocompound metabolism; Cyanoamino acid metabolism; D-Amino acid metabolism; Glutathione metabolism; Starch and sucrose metabolism; Amino sugar and nucleotide sugar metabolism; Streptomycin biosynthesis; Polyketide sugar unit biosynthesis; Acarbose and validamycin biosynthesis; Lipopolysaccharide biosynthesis; Biosynthesis of various nucleotide sugars; Exopolysaccharide biosynthesis; Peptidoglycan biosynthesis; Teichoic acid biosynthesis; Glycerolipid metabolism; Inositol phosphate metabolism; Glycerophospholipid metabolism; alpha-Linolenic acid metabolism; Pyruvate metabolism; Xylene degradation; Toluene degradation; Polycyclic aromatic hydrocarbon degradation; Chloroalkane and chloroalkene degradation; Naphthalene degradation; Aminobenzoate degradation; Glyoxylate and dicarboxylate metabolism; Nitrotoluene degradation; Propanoate metabolism; Ethylbenzene degradation; Styrene degradation; Butanoate metabolism; C5-Branched dibasic acid metabolism; One carbon pool by folate; Methane metabolism; Carbon fixation by Calvin cycle; Other carbon fixation pathways; Thiamine metabolism; Riboflavin metabolism; Vitamin B6 metabolism; Nicotinate and nicotinamide metabolism; Pantothenate and CoA biosynthesis; Biotin metabolism; Lipoic acid metabolism; Folate biosynthesis; Porphyrin metabolism; Terpenoid backbone biosynthesis; Carotenoid biosynthesis; Pinene, camphor and geraniol degradation; Nitrogen metabolism; Sulfur metabolism; Caprolactam degradation; Steroid degradation; Biosynthesis of various plant secondary metabolites; Biosynthesis of unsaturated fatty acids; Biosynthesis of siderophore group nonribosomal peptides; Biosynthesis of vancomycin group antibiotics
